KBase model GCF_000306785.1: genome-scale metabolic model of Modestobacter italicus

The model has 1269 reactions, 1147 metabolites and 1069 genes. Metabolites by compartment: cytosol 1062, extracellular space 85.
The model file names no subsystems; reactions are grouped by the subsystem or pathway that their identifiers have in BiGG, VMH, KEGG or MetaCyc, so a group may be only a fragment of its pathway.

Subsystems (reactions, genes):
- Reactions with no subsystem: 232, 260
- Exchange and demand reactions: 87, 0
- Glycerophospholipid metabolism: 85, 19
- Purine metabolism: 60, 65
- Transport: 56, 87
- Pyrimidine metabolism: 46, 39
- Fatty acid biosynthesis: 37, 68
- Porphyrin and chlorophyll metabolism: 33, 21
- Transport, Inner Membrane: 27, 58
- Arginine and proline metabolism: 22, 25
- Glycine, serine and threonine metabolism: 22, 38
- Glycolysis / Gluconeogenesis: 19, 47
- Phenylalanine, tyrosine and tryptophan biosynthesis: 19, 20
- Valine, leucine and isoleucine degradation: 19, 36
- Fatty acid elongation: 18, 22
- Ubiquinone and other terpenoid-quinone biosynthesis: 16, 15
- Lipopolysaccharide biosynthesis: 16, 2
- Oxidative Phosphorylation: 15, 24
- Histidine metabolism: 15, 22
- Starch and sucrose metabolism: 14, 24
- Alanine, aspartate and glutamate metabolism: 14, 24
- Cysteine and methionine metabolism: 14, 16
- Folate biosynthesis: 13, 12
- Terpenoid backbone biosynthesis: 13, 9
- Nicotinate and nicotinamide metabolism: 13, 13
- Pentose phosphate pathway: 13, 22
- Pentose and glucuronate interconversions: 12, 17
- Citrate cycle (TCA cycle): 11, 10
- Pantothenate and CoA biosynthesis: 11, 10
- Pyruvate metabolism: 10, 16
- Phenylalanine metabolism: 10, 14
- Glyoxylate and dicarboxylate metabolism: 10, 21
- Lipopolysaccharide Biosynthesis / Recycling: 10, 0
- Inorganic Ion Transport and Metabolism: 9, 18
- Alternate Carbon Metabolism: 9, 9
- Riboflavin metabolism: 9, 6
- Vitamin B6 metabolism: 9, 9
- Valine, leucine and isoleucine biosynthesis: 9, 7
- Lysine biosynthesis: 9, 7
- Fructose and mannose metabolism: 8, 10
- Amino sugar and nucleotide sugar metabolism: 8, 17
- Peptidoglycan biosynthesis: 7, 6
- Propanoate metabolism: 7, 7
- One carbon pool by folate: 7, 17
- Fatty Acid Degradation: 7, 27
- Streptomycin biosynthesis: 6, 8
- beta-Alanine metabolism: 6, 22
- Thiamine metabolism: 6, 5
- Tryptophan metabolism: 6, 8
- Galactose metabolism: 6, 16
- Benzoate degradation: 5, 7
- Nitrogen metabolism: 5, 6
- Cofactor and Prosthetic Group Biosynthesis: 5, 8
- Glutathione metabolism: 4, 11
- Inositol phosphate metabolism: 4, 5
- Naphthalene degradation: 4, 5
- Lysine degradation: 4, 8
- Carotenoid biosynthesis: 3, 1
- Methane metabolism: 3, 4
- Ascorbate and aldarate metabolism: 3, 2
- Citric Acid Cycle: 3, 5
- D-Glutamine and D-glutamate metabolism: 3, 3
- Synthesis and degradation of ketone bodies: 3, 6
- Glycerolipid metabolism: 3, 19
- Biosynthesis of siderophore group nonribosomal peptides: 2, 3
- Carbon fixation in photosynthetic organisms: 2, 5
- Aminobenzoate degradation: 2, 5
- Sulfur metabolism: 2, 1
- Transport, Outer Membrane Porin: 2, 3
- Butanoate metabolism: 2, 22
- superpathway of chorismate metabolism: 2, 1
- Tyrosine metabolism: 2, 3
- Lipid A-core biosynthesis (E. coli K-12): 2, 1
- adenosylcobalamin biosynthesis II (aerobic): 2, 2
- D-Alanine metabolism: 2, 1
- Transport, extracellular: 2, 1
- aerobic respiration I (cytochrome c): 2, 7
- long-chain fatty acid activation: 2, 19
- Valine, leucine, and isoleucine metabolism: 2, 3
- Cysteine Metabolism: 1, 2
- (aminomethyl)phosphonate degradation: 1, 1
- Methionine Metabolism: 1, 1
- Polycyclic aromatic hydrocarbon degradation: 1, 3
- Transport, Vacuolar: 1, 0
- Purine and Pyrimidine Biosynthesis: 1, 2
- Cyanoamino acid metabolism: 1, 2
- Vitamin B12 metabolism: 1, 1
- glycerol degradation I: 1, 2
- Butirosin and neomycin biosynthesis: 1, 2
- Teichoic acid biosynthesis: 1, 1
- Peptidoglycan Metabolism: 1, 2
- choline-O-sulfate degradation: 1, 1
- TCA cycle VII (acetate-producers): 1, 1
- Dioxin degradation: 1, 3
- Oxidoreduction of electron transfer metabolites: 1, 22
- Alanine and Aspartate Metabolism: 1, 1
- Lipids: 1, 4
- glycerol degradation V: 1, 3
- heterolactic fermentation: 1, 2
- ATP biosynthesis: 1, 6
- catechol degradation to beta-ketoadipate: 1, 1
- ophiobolin F biosynthesis: 1, 1
- enterobacterial common antigen biosynthesis: 1, 1
- Quinone Biosynthesis: 1, 1
- Selenocompound metabolism: 1, 1
- L-methionine salvage from L-homocysteine: 1, 1
- pyruvate fermentation to hexanol (engineered): 1, 4
- pyruvate to cytochrome bo oxidase electron transfer: 1, 1
- L-valine degradation I: 1, 1
- Central Metabolism: 1, 2
- Carbon fixation pathways in prokaryotes: 1, 4
- superpathway of cytosolic glycolysis (plants), pyruvate dehydrogenase and TCA cycle: 1, 1
- Channel-type facilitator: 1, 2
- Styrene degradation: 1, 2
- trehalose biosynthesis I: 1, 1
- Nucleotide Metabolism: 1, 2
- arsenic detoxification (mammals): 1, 1
- superpathway of histidine, purine, and pyrimidine biosynthesis: 1, 2
- Respiration: 1, 1
- sedoheptulose bisphosphate bypass: 1, 2
- Alternate Carbon: 1, 1
- pentose phosphate pathway (oxidative branch) I: 1, 4
- Fatty acid activation: 1, 19
- L-lysine biosynthesis I: 1, 0
- Fatty acid synthesis: 1, 0
- D-arabinose degradation II: 1, 0

Biomass reaction GramNegativeBiomass auto biomass: 35.5403 H2O + 40.1102 ATP + 0.00309647 NAD + 0.00309647 NADP + 0.00309647 CoA + 0.00309647 FAD + 0.00309647 Pyridoxal phosphate + 0.00309647 S-Adenosyl-L-methionine + 0.219088 L-Glutamate + 0.00309647 Heme + 0.00309647 Mn2+ + 0.50987 Glycine + 0.00309647 Zn2+ + 0.427934 L-Alanine + 0.135407 GTP + 0.285438 L-Lysine + 0.200831 L-Aspartate + 0.00309647 GSH + 0.00309647 Sulfate + 0.246697 L-Arginine + 0.0841036 CTP + 0.219088 L-Glutamine + 0.179456 L-Serine + 0.00309647 TPP + 0.00309647 Cu2+ + 0.127801 L-Methionine + 0.0908319 UTP + 0.00309647 Ca2+ + 0.0472019 L-Tryptophan + 0.154519 L-Phenylalanine + 0.120677 L-Tyrosine + 0.0761465 L-Cysteine + 0.00309647 Tetrahydrofolate + 0.00309647 Cl- + 0.375389 L-Leucine + 0.00829664 dATP + 0.00309647 Putrescine + 0.0792636 L-Histidine + 0.184355 L-Proline + 0.200831 L-Asparagine + 0.00309647 Co2+ + 0.352233 L-Valine + 0.211073 L-Threonine + 0.00309647 Calomide + 0.00309647 10-Formyltetrahydrofolate + 0.00309647 K+ + 0.00309647 Riboflavin + 0.0237367 dGTP + 0.00309647 Mg + 0.00309647 Spermidine + 0.241799 L-Isoleucine + 0.00309647 5-Methyltetrahydrofolate + 0.0237367 dCTP + 0.00829664 TTP + 0.00309647 Siroheme + 0.0250106 Bactoprenyl diphosphate + 0.00309647 Fe2+ + 0.00309647 fe3 + 0.00309647 ACP + 0.00309647 2-Demethylmenaquinone 8 + 0.0250106 core oligosaccharide lipid A + 0.00309647 Menaquinone 8 + 0.010648 phosphatidylethanolamine dioctadecanoyl + 0.010648 Phosphatidylglycerol dioctadecanoyl + 0.00309647 Ubiquinone-8 + 0.0250106 Peptidoglycan polymer (n subunits) + 0.010648 Diisoheptadecanoylphosphatidylethanolamine + 0.010648 Dianteisoheptadecanoylphosphatidylethanolamine + 0.010648 Diisoheptadecanoylphosphatidylglycerol + 0.010648 Dianteisoheptadecanoylphosphatidylglycerol + 0.010648 Stearoylcardiolipin (B. subtilis) + 0.010648 Isoheptadecanoylcardiolipin (B. subtilis) + 0.010648 Anteisoheptadecanoylcardiolipin (B. subtilis) + Protein biosynthesis + DNA replication + RNA transcription => 40 ADP + 39.9969 Phosphate + 0.484585 PPi + 40 H+ + 0.00309647 Dimethylbenzimidazole + 0.00309647 Cobinamide + Biomass + 0.00309647 apo-ACP + 0.0250106 Peptidoglycan polymer (n-1 subunits)